One subsystem of AGORA2 Campylobacter jejuni subsp jejuni 1336, a genome-scale metabolic model of Campylobacter jejuni subsp jejuni 1336, version 2.01: 4 reactions and 4 genes.

- alpha,beta-Dihydroxyethyl-ThDP + formaldehyde <-> glycerone + H+ + Thiamine diphosphate in the cytosol. alpha,beta-Dihydroxyethyl-TPP:formaldehyde glycolaldehydetransferase, encoded by WP_002861101.1.
- formaldehyde + D-xylulose 5-phosphate(2-) <-> glycerone + Glyceraldehyde 3-phosphate in the cytosol. D-Xylulose-5-phosphate:formaldehyde glycolaldehydetransferase, encoded by WP_002861101.1.
- 5,10-Methylenetetrahydromethanopterin + NADP+ <-> 5,10-Methenyl-5,6,7,8-tetrahydromethanopterin + NADPH in the cytosol. 5,10-Methylenetetrahydromethanopterin: NADP+ Oxidoreductase, encoded by WP_002862155.1.
- 3-Sulfopyruvate -> CO2 + Sulfoacetaldehyde in the cytosol. Sulfopyruvate decarboxylase, encoded by WP_002862006.1 or C1336_RS01575.

Subsystem: Methane metabolism